Thiamine metabolism in Escherichia coli P0301867 3
Subsystem of AGORA2 Escherichia coli P0301867 3, a genome-scale metabolic model of Escherichia coli P0301867 3, version 2.01. It holds 14 reactions and 14 genes.

- 5-amino-1-(5-phospho-D-ribosyl)imidazole + Water => 4-Amino-5-hydroxymethyl-2-methylpyrimidine + glycolaldehyde + 0.5 O2 + hydrogenphosphate in the cytosol. 4-amino-5-hydroxymethyl-2-methylpyrimidine synthetase, encoded by ECP03018673_RS22535.
- 4-Amino-5-hydroxymethyl-2-methylpyrimidine + ATP => 4-Amino-2-methyl-5-phosphomethylpyrimidine + ADP + proton in the cytosol. hydroxymethylpyrimidine kinase (ATP) (EC 2.7.1.49), encoded by ECP03018673_RS11890.
- 4-Amino-2-methyl-5-phosphomethylpyrimidine + ATP => 2-Methyl-4-amino-5-hydroxymethylpyrimidine diphosphate + ADP in the cytosol. phosphomethylpyrimidine kinase (EC 2.7.4.7), encoded by 1116067.3.2349_18.peg.
- 2-Methyl-4-amino-5-hydroxymethylpyrimidine diphosphate + 4-Methyl-5-(2-phosphoethyl)-thiazole + proton => Diphosphate + Thiamin monophosphate in the cytosol. thiamine-phosphate diphosphorylase (EC 2.5.1.3), encoded by ECP03018673_RS22530.
- Water + Thiamin monophosphate => hydrogenphosphate + Thiamin in the cytosol. Thiamin Phosphatase (EC 3.1.3.1, 3.1.3.100, 3.1.3.2), no gene assigned.
- ATP + Thiamin => ADP + proton + Thiamin monophosphate in the cytosol. thiamine kinase (EC 2.7.1.89), encoded by ECP03018673_RS06020.
- ATP + Thiamin monophosphate => ADP + Thiamine diphosphate in the cytosol. thiamine-phosphate kinase (EC 2.7.4.16), encoded by ECP03018673_RS02275.
- 2-Methyl-4-amino-5-hydroxymethylpyrimidine diphosphate + 4-Methyl-5-[2-(phosphonooxy)ethyl]-1,3-thiazole-2-carboxylate + 2 proton <=> Carbon dioxide + Diphosphate + Thiamin monophosphate in the cytosol. Thiamine-phosphate diphosphorylase, encoded by 1116067.3.4492_5.peg.
- 5-amino-1-(5-phospho-D-ribosyl)imidazole + Water + Nicotinamide adenine dinucleotide => 4-Amino-2-methyl-5-phosphomethylpyrimidine + 2 Formate + 3 proton + Nicotinamide adenine dinucleotide - reduced in the cytosol. 4-amino-2-methyl-5-phosphomethylpyrimidine synthetase, no gene assigned.
- 5-amino-1-(5-phospho-D-ribosyl)imidazole + S-Adenosyl-L-methionine => 4-Amino-2-methyl-5-phosphomethylpyrimidine + carbon monoxide + 5-Deoxyadenosine + Formate + 2 proton + L-methionine in the cytosol. 4-amino-2-methyl-5-phosphomethylpyrimidine synthetase, encoded by 1116067.3.4493_16.peg.
- 4-Methyl-5-(2-hydroxyethyl)-thiazole + ATP => 4-Methyl-5-(2-phosphoethyl)-thiazole + ADP + proton in the cytosol. hydroxyethylthiazole kinase (EC 2.7.1.50), encoded by ECP03018673_RS11895.
- Adenylyl-[ThiS protein] + S-sulfanylcysteine-[IscS protein] + Nicotinamide adenine dinucleotide phosphate - reduced <=> AMP + HS-[IscS protein] + Nicotinamide adenine dinucleotide phosphate + Thiocarboxy-[ThiS protein] in the cytosol. tRNA uracil 4-sulfurtransferase, encoded by 1116067.3.454_21.peg.
- 1-deoxy-D-xylulose 5-phosphate + Iminoglycine + Thiocarboxy-[ThiS protein] <=> 2-[(2R,5Z)-2-Carboxy-4-methylthiazol-5(2H)-ylidene]ethyl phosphate + 2 Water + proton + [ThiS protein] in the cytosol. Thiazole synthase, encoded by 1116067.3.4489.peg.
- ATP + L-cysteine + 1-deoxy-D-xylulose 5-phosphate + L-tyrosine => 4-Hydroxy-benzyl alcohol + 4-Methyl-5-(2-phosphoethyl)-thiazole + L-alanine + AMP + Carbon dioxide + Water + proton + Diphosphate in the cytosol. thiazole phosphate synthesis, encoded by ECP03018673_RS22525 and unknown genes and ECP03018673_RS22515 and ECP03018673_RS22520 and unknown gene.